One subsystem of Path2Models BMID000000142281, a genome-scale metabolic model of Burkholderia cepacia GG4: 24 reactions and 18 genes.
The model assigns no subsystems; reactions are grouped by the KEGG pathway of their KEGG reaction, so a group may be only a fragment of its pathway. Arrows are two-way because the pipeline did not curate directions.

1. 5,10-Methylenetetrahydrofolate:dUMP C-methyltransferase, EC 2.1.1.45
   (6R)-5,10-methylenetetrahydrofolate + dUMP <=> dTMP + dihydrofolate(2-)  (intracellular)
   Genes: GEM_2435

2. 5,6,7,8-tetrahydrofolate:NAD+ oxidoreductase, EC 1.5.1.3
   H(+) + NADH(2-) + dihydrofolate(2-) <=> (6S)-5,6,7,8-tetrahydrofolate + NAD(+)  (intracellular)
   Genes: GEM_2438

3. dihydrofolate:NAD+ oxidoreductase, EC 1.5.1.3
   H(+) + NADH(2-) + folate <=> dihydrofolate(2-) + NAD(+)  (intracellular)
   Genes: GEM_2438

4. 5,6,7,8-tetrahydrofolate:NADP+ oxidoreductase, EC 1.5.1.3
   H(+) + dihydrofolate(2-) + NADPH <=> NADP(+) + (6S)-5,6,7,8-tetrahydrofolate  (intracellular)
   Genes: GEM_2438

5. dihydrofolate:NADP+ oxidoreductase, EC 1.5.1.3
   H(+) + NADPH + folate <=> dihydrofolate(2-) + NADP(+)  (intracellular)
   Genes: GEM_2438

6. 5-methyltetrahydrofolate:NADP+ oxidoreductase, EC 1.5.1.20, 1.7.99.5
   H(+) + (6R)-5,10-methylenetetrahydrofolate + NADPH <=> 5-methyltetrahydrofolate(2-) + NADP(+)  (intracellular)
   Genes: GEM_0183

7. 5-Methyltetrahydrofolate:L-homocysteine S-methyltransferase, EC 2.1.1.13, 2.1.1.14
   L-methionine zwitterion + (6S)-5,6,7,8-tetrahydrofolate <=> homocysteine zwitterion + 5-methyltetrahydrofolate(2-)  (intracellular)
   Genes: GEM_0520 or GEM_0521 or GEM_3194

8. 5-methyltetrahydrofolate:NAD+ oxidoreductase, EC 1.5.1.20
   H(+) + NADH(2-) + (6R)-5,10-methylenetetrahydrofolate <=> 5-methyltetrahydrofolate(2-) + NAD(+)  (intracellular)
   Genes: GEM_0183

9. 5-methyltetrahydrofolate:ferredoxin oxidoreductase, EC 1.5.7.1
   2 H(+) + 2 reduced ferredoxin + (6R)-5,10-methylenetetrahydrofolate <=> 2 oxidized ferredoxin + 5-methyltetrahydrofolate(2-)  (intracellular)
   Genes: GEM_0183

10. 5,6,7,8-tetrahydrofolate:NAD+ oxidoreductase, EC 1.5.1.3
   2 H(+) + 2 NADH(2-) + folate <=> (6S)-5,6,7,8-tetrahydrofolate + 2 NAD(+)  (intracellular)
   Genes: GEM_2438

11. 5,10-methylenetetrahydrofolate:NAD+ oxidoreductase, EC 1.5.1.15, 1.5.1.5
   (6R)-5,10-methylenetetrahydrofolate + NAD(+) <=> NADH(2-) + (6R)-5,10-methenyltetrahydrofolate  (intracellular)
   Genes: GEM_1288

12. R04326, EC 2.1.2.2
   H2O + N(1)-(5-phospho-D-ribosyl)glycinamide(1-) + (6R)-5,10-methenyltetrahydrofolate <=> 2 H(+) + N(2)-formyl-N(1)-(5-phospho-D-ribosyl)glycinamide(2-) + (6S)-5,6,7,8-tetrahydrofolate  (intracellular)
   Genes: GEM_0920 or GEM_1087

13. 10-Formyltetrahydrofolate:5'-phosphoribosylglycinamide formyltransferase, EC 2.1.2.2
   H(+) + N(2)-formyl-N(1)-(5-phospho-D-ribosyl)glycinamide(2-) + (6S)-5,6,7,8-tetrahydrofolate <=> 10-formyltetrahydrofolate(2-) + N(1)-(5-phospho-D-ribosyl)glycinamide(1-)  (intracellular)
   Genes: GEM_0920 or GEM_1087 or GEM_2832

14. 10-Formyltetrahydrofolate:5'-phosphoribosyl-5-amino-4-imidazolecarboxamide formyltransferase, EC 2.1.2.3
   10-formyltetrahydrofolate(2-) + 5-amino-1-(5-phospho-D-ribosyl)imidazole-4-carboxamide(2-) <=> 5-formamido-1-(5-phospho-D-ribosyl)imidazole-4-carboxamide(2-) + (6S)-5,6,7,8-tetrahydrofolate  (intracellular)
   Genes: GEM_2832 or GEM_0920 or GEM_1087

15. 5,10-Methylenetetrahydrofolate:glycine hydroxymethyltransferase, EC 2.1.2.1
   (6R)-5,10-methylenetetrahydrofolate + H2O + glycine <=> L-serine + (6S)-5,6,7,8-tetrahydrofolate  (intracellular)
   Genes: GEM_2727 or GEM_3359 or GEM_5265 or GEM_0137

16. S-aminomethyldihydrolipoylprotein:(6S)-tetrahydrofolate aminomethyltransferase (ammonia-forming), EC 2.1.2.10
   NH4(+) + dihydrolipoylprotein + (6R)-5,10-methylenetetrahydrofolate <=> (6S)-5,6,7,8-tetrahydrofolate + S(8)-aminomethyldihydrolipoylprotein  (intracellular)
   Genes: GEM_0137 or GEM_2727 or GEM_3359 or GEM_5265

17. 10-Formyltetrahydrofolate amidohydrolase, EC 3.5.1.10
   H2O + 10-formyltetrahydrofolate(2-) <=> H(+) + formate + (6S)-5,6,7,8-tetrahydrofolate  (intracellular)
   Genes: GEM_0660 or GEM_3370

18. Formate:tetrahydrofolate ligase (ADP-forming), EC 3.5.4.9, 6.3.4.3
   ATP + formate + (6S)-5,6,7,8-tetrahydrofolate <=> 10-formyltetrahydrofolate(2-) + ADP + phosphate  (intracellular)
   Genes: GEM_0920 or GEM_1087 or GEM_2832

19. 5,10-Methenyltetrahydrofolate 5-hydrolase (decyclizing), EC 3.5.4.9, 6.3.4.3
   H2O + (6R)-5,10-methenyltetrahydrofolate <=> H(+) + 10-formyltetrahydrofolate(2-)  (intracellular)
   Genes: GEM_1288

20. 10-Formyltetrahydrofolate:L-methionyl-tRNA N-formyltransferase, EC 2.1.2.9
   (6S)-5,6,7,8-tetrahydrofolate + N-formylmethionyl-tRNA(fMet) <=> 10-formyltetrahydrofolate(2-) + Met-tRNA(Met)  (intracellular)
   Genes: GEM_0308 or GEM_1563

21. 5,6,7,8-tetrahydrofolate:NADP+ oxidoreductase, EC 1.5.1.3
   2 H(+) + 2 NADPH + folate <=> 2 NADP(+) + (6S)-5,6,7,8-tetrahydrofolate  (intracellular)
   Genes: GEM_2438

22. 5,10-methylenetetrahydrofolate:NADP+ oxidoreductase, EC 1.5.1.5
   (6R)-5,10-methylenetetrahydrofolate + NADP(+) <=> (6R)-5,10-methenyltetrahydrofolate + NADPH  (intracellular)
   Genes: GEM_1288

23. S-Aminomethyldihydrolipoylprotein:(6S)-tetrahydrofolate aminomethyltransferase (ammonia-forming), EC 2.1.2.10
   H2O + (6R)-5,10-methenyltetrahydrofolate <=> H(+) + 5-Formyltetrahydrofolate  (intracellular)
   Genes: GEM_0137

24. 5,10-Methylenetetrahydrofolate:D-alanine 2-hydroxymethyltransferase, EC 2.1.2.7
   D-alanine zwitterion + (6R)-5,10-methylenetetrahydrofolate + H2O <=> 2-methylserine zwitterion + (6S)-5,6,7,8-tetrahydrofolate  (intracellular)
   Genes: GEM_0137 or GEM_2727 or GEM_3359 or GEM_5265

Genes: GEM_0920, GEM_1087, GEM_2832, GEM_2435, GEM_2727, GEM_3359, GEM_5265, GEM_0137, GEM_0520, GEM_0521, GEM_3194, GEM_0660, GEM_3370, GEM_2438, GEM_0183, GEM_1288, GEM_0308, GEM_1563

Subsystem: One carbon pool by folate